One subsystem of blankName (saracardoso/Metabolic_Models), a genome-scale metabolic model of Homo sapiens: 93 reactions and 108 genes.

1. MAR07654, EC 2.7.4.21
   5-pp-inspP5 + H2O -> H+ + myo-inositol-hexakisphosphate + Pi  (nucleus)
   Genes: IP6K2 or PPIP5K2 or IP6K3 or PPIP5K1 or IP6K1

2. MAR08800, EC 2.7.1.151
   1D-myo-inositol-1,3,4,6-tetrakisphosphate + ATP -> 1D-myo-inositol-1,3,4,5,6-pentakisphosphate + ADP + H+  (nucleus)
   Genes: IPMK

3. MAR08836, EC 2.7.4.21
   1D-myo-inositol-bisdiphosphate-tetrakisphosphate + 2 H2O -> 1D-myo-inositol-1,3,4,5,6-pentakisphosphate + H+ + Pi + PPi  (nucleus)
   Genes: IP6K2 or PPIP5K2 or IP6K3 or PPIP5K1 or IP6K1

4. Phosphatidylinositol 4-Phosphate 3-Kinase, Endoplasmic Reticulum, EC 2.7.1.68
   ATP + 1-phosphatidyl-1D-myo-inositol-4-phosphate -> ADP + H+ + 1-phosphatidyl-1D-myo-inositol-3,4-bisphosphate  (endoplasmic reticulum)
   Genes: PIK3C2B
   Evidence: PMID 9830063

5. MAR00663, EC 3.1.4.11
   H2O + PI pool -> 1,2-diacylglycerol-LD-PI pool + H+ + inositol-1-phosphate  (cytosol)
   Genes: PLCB4 or PLCH1 or PLCD4 or PLCL1 or PLCG1 or PLCB2 or PLCE1 or PLCZ1 or PLCH2 or PLCB3 or PLCL2 or PLCD3 or PLCB1 or PLCD1 or PLCG2 or PLCXD2
   Evidence: PMID 11509606, 7356635

6. MAR04308, EC 5.5.1.4
   inositol-1-phosphate -> glucose-6-phosphate  (cytosol)
   Genes: ISYNA1
   Evidence: PMID 12941308

7. MAR06572, EC 5.5.1.4
   glucose-6-phosphate -> 1D-myo-inositol-3-phosphate  (cytosol)
   Genes: ISYNA1

8. MAR06571, EC 3.1.3.25
   1D-myo-inositol-3-phosphate + H2O -> inositol + Pi  (cytosol)
   Genes: BPNT2 or IMPA1 or IMPA2

9. MAR06539, EC 1.13.99.1
   inositol + O2 -> glucuronate + H+ + H2O  (cytosol)
   Genes: MIOX
   Evidence: PMID 15504367, 2226462, 6822903

10. MAR06540, EC 3.1.3.25
   H2O + inositol-1-phosphate -> inositol + Pi  (cytosol)
   Genes: BPNT2 or IMPA1 or IMPA2
   Evidence: PMID 1319157, 2829849, 2906139, 2999094

11. MAR06542, EC 2.7.1.137
   ATP + PI pool -> 1-phosphatidyl-1D-myo-inositol-3-phosphate + ADP + H+  (cytosol)
   Genes: PIK3C3

12. MAR06543, EC 3.1.3.64
   1-phosphatidyl-1D-myo-inositol-3-phosphate + H2O -> PI pool + Pi  (cytosol)
   Genes: MTMR12 or MTM1
   Evidence: PMID 7556092

13. MAR06546, EC 2.7.1.67
   ATP + PI pool -> 1-phosphatidyl-1D-myo-inositol-4-phosphate + ADP + H+  (cytosol)
   Genes: PI4K2B or PI4KB or PI4K2A or PI4KA
   Evidence: PMID 7556092

14. MAR06547, EC 3.1.3.-
   1-phosphatidyl-1D-myo-inositol-4-phosphate + H2O -> PI pool + Pi  (cytosol)
   Genes: MTMR7 or PHPT1 or MTMR1 or MTMR2 or MTMR8 or TNS2 or NT5DC3 or FIG4 or PLPPR5 or NT5C or SGPP1 or CTDSPL2 or PTPRQ or MTMR6 or DUSP11 or PTPDC1 or PLPP7 or SGPP2 or MTMR14 or INPPL1 or PMPCA or INPP5F or NT5M or PLPP6 or SACM1L or MDP1
   Evidence: PMID 7556092

15. MAR06579, EC 2.7.1.68
   ATP + PI pool -> 1-phosphatidyl-1D-myo-inositol-5-phosphate + ADP + H+  (cytosol)
   Genes: PIP5K1B or PIP5K1A or PIP5KL1 or PIP5K1C
   Evidence: PMID 9211928, 10231032, 11493657, 10358929

16. MAR06554, EC 2.7.1.149
   1-phosphatidyl-1D-myo-inositol-5-phosphate + ATP -> ADP + H+ + phosphatidylinositol-4,5-bisphosphate  (cytosol)
   Genes: PIP4K2A or PIP4K2C or PIP4K2B
   Evidence: PMID 9356448, 7567999, 11756679, 9295334, 7567999, 11756679, 9356448, 7556092

17. MAR06552, EC 3.1.3.36
   H2O + phosphatidylinositol-4,5-bisphosphate -> 1-phosphatidyl-1D-myo-inositol-4-phosphate + Pi  (cytosol)
   Genes: SYNJ2 or OCRL or INPP5E or SYNJ1 or INPP5B

18. MAR06548, EC 2.7.1.154
   1-phosphatidyl-1D-myo-inositol-4-phosphate + ATP -> 1-phosphatidyl-1D-myo-inositol-3,4-bisphosphate + ADP + H+  (cytosol)
   Genes: (PIK3C2A and PIK3C2B) or PIK3C2G or PIK3R5

19. MAR06549, EC 3.1.3.66
   1-phosphatidyl-1D-myo-inositol-3,4-bisphosphate + H2O -> 1-phosphatidyl-1D-myo-inositol-3-phosphate + Pi  (cytosol)
   Genes: INPP4A or INPP4B

20. MAR06544, EC 2.7.1.150
   1-phosphatidyl-1D-myo-inositol-3-phosphate + ATP -> 1-phosphatidyl-myo-inositol-3,5-bisphosphate + ADP + H+  (cytosol)
   Genes: PIKFYVE
   Evidence: PMID 9211928, 10231032, 11493657, 10358929

21. MAR06545, EC 3.1.3.-
   1-phosphatidyl-myo-inositol-3,5-bisphosphate + H2O -> 1-phosphatidyl-1D-myo-inositol-3-phosphate + Pi  (cytosol)
   Genes: MTMR7 or PHPT1 or MTMR1 or MTMR2 or MTMR8 or TNS2 or NT5DC3 or FIG4 or PLPPR5 or NT5C or SGPP1 or CTDSPL2 or PTPRQ or MTMR6 or DUSP11 or PTPDC1 or PLPP7 or SGPP2 or MTMR14 or INPPL1 or PMPCA or INPP5F or ASB12 or NT5M or PLPP6 or SACM1L or MDP1

22. MAR08813, EC 2.7.1.68
   1-phosphatidyl-1D-myo-inositol-3-phosphate + ATP -> 1-phosphatidyl-1D-myo-inositol-3,4-bisphosphate + ADP + H+  (cytosol)
   Genes: PIP5K1B or PIP5K1A or PIP5KL1 or PIP5K1C

23. MAR06550, EC 3.1.3.67
   1-phosphatidyl-1D-myo-inositol-3,4-bisphosphate + H2O -> 1-phosphatidyl-1D-myo-inositol-4-phosphate + Pi  (cytosol)
   Genes: TPTE2 or PTEN

24. MAR06551, EC 2.7.1.68
   1-phosphatidyl-1D-myo-inositol-4-phosphate + ATP -> ADP + H+ + phosphatidylinositol-4,5-bisphosphate  (cytosol)
   Genes: PIP5K1B or PIP5K1A or PIP5KL1 or PIP5K1C

25. MAR06553, EC 3.1.3.78
   H2O + phosphatidylinositol-4,5-bisphosphate -> 1-phosphatidyl-1D-myo-inositol-5-phosphate + Pi  (cytosol)
   Genes: PIP4P2 or PIP4P1

26. MAR06583, EC 3.1.3.67
   1-phosphatidyl-1D-myo-inositol-5-phosphate + H2O -> PI pool + Pi  (cytosol)
   Genes: TPTE2 or PTEN
   Evidence: PMID 7556092, 9367831

27. MAR06587, EC 2.7.1.137
   1-phosphatidyl-1D-myo-inositol-5-phosphate + ATP -> 1-phosphatidyl-myo-inositol-3,5-bisphosphate + ADP + H+  (cytosol)
   Genes: PIK3C3
   Evidence: PMID 9211928, 9043658, 11493657, 10358929

28. MAR08824, EC 2.7.1.137
   1-phosphatidyl-1D-myo-inositol-5-phosphate + ATP -> ADP + H+ + phosphatidylinositol-3,5-bisphosphate  (cytosol)
   Genes: PIK3C3

29. MAR06591, EC 3.1.3.-
   H2O + phosphatidylinositol-3,5-bisphosphate -> 1-phosphatidyl-1D-myo-inositol-5-phosphate + Pi  (cytosol)
   Genes: MTMR7 or PHPT1 or MTMR1 or MTMR2 or MTMR8 or TNS2 or NT5DC3 or FIG4 or PLPPR5 or NT5C or SGPP1 or CTDSPL2 or PTPRQ or MTMR6 or DUSP11 or PTPDC1 or PLPP7 or SGPP2 or MTMR14 or INPPL1 or PMPCA or INPP5F or NT5M or PLPP6 or SACM1L or MDP1
   Evidence: PMID 7556092

30. MAR06595, EC 2.7.1.68
   ATP + phosphatidylinositol-3,5-bisphosphate -> ADP + H+ + phosphatidylinositol-3,4,5-trisphosphate  (cytosol)
   Genes: PIP5K1B or PIP5K1A or PIP5KL1 or PIP5K1C
   Evidence: PMID 9211928, 10231032, 11493657, 10358929

31. MAR06556, EC 3.1.3.67
   H2O + phosphatidylinositol-3,4,5-trisphosphate -> phosphatidylinositol-4,5-bisphosphate + Pi  (cytosol)
   Genes: TPTE2 or PTEN

32. MAR06555, EC 2.7.1.153
   ATP + phosphatidylinositol-4,5-bisphosphate -> ADP + H+ + phosphatidylinositol-3,4,5-trisphosphate  (cytosol)
   Genes: (PIK3CA and PIK3R1) or PIK3CB or PIK3R2 or PIK3CG or PIK3R3 or HCST or PIK3R5 or PIK3CD or PIK3R6

33. MAR06557, EC 3.1.3.-
   H2O + phosphatidylinositol-3,4,5-trisphosphate -> 1-phosphatidyl-1D-myo-inositol-3,4-bisphosphate + Pi  (cytosol)
   Genes: MTMR7 or PHPT1 or MTMR1 or MTMR2 or MTMR8 or TNS2 or NT5DC3 or FIG4 or PLPPR5 or NT5C or SGPP1 or CTDSPL2 or PTPRQ or MTMR6 or DUSP11 or PTPDC1 or PLPP7 or SGPP2 or MTMR14 or INPPL1 or PMPCA or INPP5F or ASB12 or NT5M or PLPP6 or SACM1L or MDP1
   Evidence: PMID 7556092

34. MAR06592, EC 2.7.1.68
   1-phosphatidyl-1D-myo-inositol-3,4-bisphosphate + ATP -> ADP + H+ + phosphatidylinositol-3,4,5-trisphosphate  (cytosol)
   Genes: PIP5K1B or PIP5K1A or PIP5KL1 or PIP5K1C
   Evidence: PMID 9211928, 10231032, 11493657, 10358929

35. MAR06558, EC 3.1.3.67
   H2O + phosphatidylinositol-3,4,5-trisphosphate -> phosphatidylinositol-3,5-bisphosphate + Pi  (cytosol)
   Genes: TPTE2 or PTEN
   Evidence: PMID 7556092

36. MAR06559, EC 3.1.4.11
   H2O + phosphatidylinositol-4,5-bisphosphate -> 1,2-diacylglycerol-LD-PI pool + D-myo-inositol-1,4,5-trisphosphate + H+  (cytosol)
   Genes: PLCB4 or PLCH1 or PLCD4 or PLCL1 or PLCG1 or PLCB2 or PLCE1 or PLCZ1 or PLCH2 or PLCB3 or PLCL2 or PLCD3 or PLCB1 or PLCD1 or PLCG2 or PLCXD2

37. MAR06560, EC 3.1.3.56
   D-myo-inositol-1,4,5-trisphosphate + H2O -> 1D-myo-inositol-1,4-bisphosphate + Pi  (cytosol)
   Genes: INPP5A or INPP5K or INPP5J

38. MAR06561, EC 3.1.3.57
   1D-myo-inositol-1,4-bisphosphate + H2O -> 1D-myo-inositol-4-phosphate + Pi  (cytosol)
   Genes: INPP1

39. MAR06562, EC 3.1.3.25
   1D-myo-inositol-4-phosphate + H2O -> inositol + Pi  (cytosol)
   Genes: BPNT2 or IMPA1 or IMPA2

40. MAR08806
   1D-myo-inositol-1,4-bisphosphate + H2O -> inositol-1-phosphate + Pi  (cytosol)

41. MAR06563, EC 2.7.1.127
   ATP + D-myo-inositol-1,4,5-trisphosphate -> 1D-myo-inositol-1,3,4,5-tetrakisphosphate + ADP + H+  (cytosol)
   Genes: ITPKC or ITPKA or ITPKB

42. MAR06564, EC 3.1.3.62
   1D-myo-inositol-1,3,4,5-tetrakisphosphate + H2O -> D-myo-inositol-1,4,5-trisphosphate + Pi  (cytosol)
   Genes: MINPP1

43. MAR06573, EC 2.7.1.151
   ATP + D-myo-inositol-1,4,5-trisphosphate -> 1D-myo-inositol-1,4,5,6-tetrakisphosphate + ADP + H+  (cytosol)
   Genes: IPMK

44. MAR06574, EC 2.7.1.151
   1D-myo-inositol-1,4,5,6-tetrakisphosphate + ATP -> 1D-myo-inositol-1,3,4,5,6-pentakisphosphate + ADP + H+  (cytosol)
   Genes: IPMK

45. MAR06575, EC 2.7.1.134
   1D-myo-inositol-1,3,4,5,6-pentakisphosphate + ADP + H+ <-> 1D-myo-inositol-3,4,5,6-tetrakisphosphate + ATP  (cytosol)
   Genes: ITPK1

46. MAR06576, EC 2.7.1.158
   1D-myo-inositol-1,3,4,5,6-pentakisphosphate + ATP -> ADP + H+ + myo-inositol-hexakisphosphate  (cytosol)
   Genes: IPPK

47. MAR07652, EC 2.7.4.21
   ATP + myo-inositol-hexakisphosphate -> 5-pp-inspP5 + ADP  (cytosol)
   Genes: IP6K2 or PPIP5K2 or IP6K3 or PPIP5K1 or IP6K1

48. MAR07655, EC 3.6.1.52
   5-pp-inspP5 + H2O -> H+ + myo-inositol-hexakisphosphate + Pi  (cytosol)
   Genes: NUDT10 or NUDT4 or NUDT11 or NUDT3

49. MAR07656, EC 2.7.4.24
   5-pp-inspP5 + ATP -> 1D-myo-inositol-bisdiphosphate-tetrakisphosphate + ADP  (cytosol)
   Genes: PPIP5K2 or PPIP5K1

50. MAR08835, EC 2.7.4.21
   1D-myo-inositol-bisdiphosphate-tetrakisphosphate + 2 H2O -> 1D-myo-inositol-1,3,4,5,6-pentakisphosphate + H+ + Pi + PPi  (cytosol)
   Genes: IP6K2 or PPIP5K2 or IP6K3 or PPIP5K1 or IP6K1

51. MAR10067
   1D-myo-inositol-1,3,4,5,6-pentakisphosphate + H2O -> 1D-myo-inositol-1,4,5,6-tetrakisphosphate + Pi  (cytosol)
   Genes: IPMK

52. MAR10068
   1D-myo-inositol-1,4,5,6-tetrakisphosphate + H2O -> D-myo-inositol-1,4,5-trisphosphate + Pi  (cytosol)

53. MAR06565, EC 3.1.3.56, 3.1.3.86
   1D-myo-inositol-1,3,4,5-tetrakisphosphate + H2O -> 1D-myo-inositol-1,3,4-trisphosphate + Pi  (cytosol)
   Genes: INPP5A or INPP5K or INPP5D or INPP5J

54. MAR06566, EC 2.7.1.159
   1D-myo-inositol-1,3,4-trisphosphate + ATP -> 1D-myo-inositol-1,3,4,5-tetrakisphosphate + ADP + H+  (cytosol)
   Genes: ITPK1

55. MAR06567, EC 2.7.1.159
   1D-myo-inositol-1,3,4-trisphosphate + ATP -> 1D-myo-inositol-1,3,4,6-tetrakisphosphate + ADP + H+  (cytosol)
   Genes: ITPK1

56. MAR06568, EC 2.7.1.140
   1D-myo-inositol-1,3,4,6-tetrakisphosphate + ATP -> 1D-myo-inositol-1,3,4,5,6-pentakisphosphate + ADP + H+  (cytosol)
   Genes: IPMK

57. MAR06569, EC 3.1.3.57
   1D-myo-inositol-1,3,4-trisphosphate + H2O -> 1D-myo-inositol-3,4-bisphosphate + Pi  (cytosol)
   Genes: INPP1

58. MAR06570, EC 3.1.3.66
   1D-myo-inositol-3,4-bisphosphate + H2O -> 1D-myo-inositol-3-phosphate + Pi  (cytosol)
   Genes: INPP4A or INPP4B

59. MAR08801
   1D-myo-inositol-1,3,4-trisphosphate + H2O -> inositol-1,3-bisphosphate + Pi  (cytosol)

60. MAR08802
   H2O + inositol-1,3-bisphosphate -> inositol-1-phosphate + Pi  (cytosol)
   Genes: MTM1

61. MAR08822, EC 3.1.4.11
   1-phosphatidyl-1D-myo-inositol-4-phosphate + H2O -> 1,2-diacylglycerol-LD-PI pool + 1D-myo-inositol-1,4-bisphosphate + H+  (cytosol)
   Genes: PLCB4 or PLCH1 or PLCD4 or PLCL1 or PLCG1 or PLCB2 or PLCE1 or PLCZ1 or PLCH2 or PLCB3 or PLCL2 or PLCD3 or PLCB1 or PLCD1 or PLCG2 or PLCXD2

62. MAR08815, EC 2.7.1.68
   1-phosphatidyl-1D-myo-inositol-3-phosphate + ATP -> ADP + H+ + phosphatidylinositol-3,5-bisphosphate  (cytosol)
   Genes: PIP5K1B or PIP5K1A or PIP5KL1 or PIP5K1C

63. MAR06580, EC 2.7.1.68
   ATP + PI pool -> 1-phosphatidyl-1D-myo-inositol-5-phosphate + ADP + H+  (Golgi apparatus)
   Genes: PIP5K1B or PIP5K1A or PIP5KL1 or PIP5K1C
   Evidence: PMID 9211928, 10231032, 11493657, 10358929

64. MAR06584, EC 3.1.3.67
   1-phosphatidyl-1D-myo-inositol-5-phosphate + H2O -> PI pool + Pi  (Golgi apparatus)
   Genes: TPTE2 or PTEN
   Evidence: PMID 7556092, 9367831

65. MAR06588, EC 2.7.1.137
   1-phosphatidyl-1D-myo-inositol-5-phosphate + ATP -> 1-phosphatidyl-myo-inositol-3,5-bisphosphate + ADP + H+  (Golgi apparatus)
   Genes: PIK3C3
   Evidence: PMID 9211928, 9043658, 11493657, 10358929

66. MAR06581, EC 2.7.1.68
   ATP + PI pool -> 1-phosphatidyl-1D-myo-inositol-5-phosphate + ADP + H+  (endoplasmic reticulum)
   Genes: PIP5K1B or PIP5K1A or PIP5KL1 or PIP5K1C
   Evidence: PMID 9211928, 10231032, 11493657, 10358929

67. MAR06585, EC 3.1.3.67
   1-phosphatidyl-1D-myo-inositol-5-phosphate + H2O -> PI pool + Pi  (endoplasmic reticulum)
   Genes: TPTE2 or PTEN
   Evidence: PMID 7556092, 9367831

68. MAR08827, EC 2.7.1.154
   ATP + PI pool -> 1-phosphatidyl-1D-myo-inositol-3-phosphate + ADP + H+  (endoplasmic reticulum)
   Genes: (PIK3C2A and PIK3C2B) or PIK3C2G

69. MAR06589, EC 2.7.1.137
   1-phosphatidyl-1D-myo-inositol-5-phosphate + ATP -> 1-phosphatidyl-myo-inositol-3,5-bisphosphate + ADP + H+  (endoplasmic reticulum)
   Genes: PIK3C3
   Evidence: PMID 9211928, 9043658, 11493657, 10358929

70. MAR08825, EC 2.7.1.154
   1-phosphatidyl-1D-myo-inositol-5-phosphate + ATP -> ADP + H+ + phosphatidylinositol-3,5-bisphosphate  (endoplasmic reticulum)
   Genes: (PIK3C2A and PIK3C2B) or PIK3C2G

71. MAR08799, EC 2.7.1.151
   1D-myo-inositol-1,3,4,5-tetrakisphosphate + ATP -> 1D-myo-inositol-1,3,4,5,6-pentakisphosphate + ADP + H+  (nucleus)
   Genes: IPMK

72. MAR08803, EC 2.7.1.151
   1D-myo-inositol-1,4,5,6-tetrakisphosphate + ATP -> 1D-myo-inositol-1,3,4,5,6-pentakisphosphate + ADP + H+  (nucleus)
   Genes: IPMK

73. MAR08804, EC 2.7.1.151
   ATP + D-myo-inositol-1,4,5-trisphosphate -> 1D-myo-inositol-1,4,5,6-tetrakisphosphate + ADP + H+  (nucleus)
   Genes: IPMK

74. MAR08805, EC 2.7.1.151
   ATP + D-myo-inositol-1,4,5-trisphosphate -> 1D-myo-inositol-1,3,4,5-tetrakisphosphate + ADP + H+  (nucleus)
   Genes: IPMK

75. MAR08807, EC 3.1.3.67
   H2O + phosphatidylinositol-3,4,5-trisphosphate -> phosphatidylinositol-4,5-bisphosphate + Pi  (nucleus)
   Genes: PTEN

76. MAR08816
   ATP + phosphatidylinositol-4,5-bisphosphate -> ADP + H+ + phosphatidylinositol-3,4,5-trisphosphate  (nucleus)
   Genes: PIK3CB or PIK3CG or PIK3CA or PIK3CD

77. MAR08808
   H2O + phosphatidylinositol-3,4,5-trisphosphate -> 1-phosphatidyl-1D-myo-inositol-3,4-bisphosphate + Pi  (nucleus)
   Genes: INPPL1 or INPP5D

78. MAR08809
   1-phosphatidyl-1D-myo-inositol-3,4-bisphosphate + H2O -> 1-phosphatidyl-1D-myo-inositol-4-phosphate + Pi  (nucleus)
   Genes: MTM1

79. MAR08819
   1-phosphatidyl-1D-myo-inositol-4-phosphate + ATP -> 1-phosphatidyl-1D-myo-inositol-3,4-bisphosphate + ADP + H+  (nucleus)
   Genes: (PIK3C2A and PIK3C2B) or PIK3C2G

80. MAR08810
   1-phosphatidyl-1D-myo-inositol-3,4-bisphosphate + H2O -> 1-phosphatidyl-1D-myo-inositol-3-phosphate + Pi  (nucleus)
   Genes: INPP4A or INPP4B

81. MAR08812
   1-phosphatidyl-1D-myo-inositol-3-phosphate + H2O -> PI pool + Pi  (nucleus)
   Genes: MTM1

82. MAR08829
   ATP + PI pool -> 1-phosphatidyl-1D-myo-inositol-3-phosphate + ADP + H+  (nucleus)
   Genes: PIK3C3

83. MAR08814
   1-phosphatidyl-1D-myo-inositol-3-phosphate + ATP -> 1-phosphatidyl-1D-myo-inositol-3,4-bisphosphate + ADP + H+  (nucleus)
   Genes: PIP5K1B or PIP5K1A or PIP5KL1 or PIP5K1C

84. MAR08811
   1-phosphatidyl-1D-myo-inositol-3,4-bisphosphate + ATP -> ADP + H+ + phosphatidylinositol-3,4,5-trisphosphate  (nucleus)
   Genes: PIP5K1B or PIP5K1A or PIP5KL1 or PIP5K1C

85. MAR08830
   ATP + PI pool -> 1-phosphatidyl-1D-myo-inositol-4-phosphate + ADP + H+  (nucleus)
   Genes: PI4K2B or PI4KB or PI4K2A or PI4KA

86. MAR08820
   1-phosphatidyl-1D-myo-inositol-4-phosphate + H2O -> PI pool + Pi  (nucleus)

87. MAR08831
   ATP + PI pool -> 1-phosphatidyl-1D-myo-inositol-5-phosphate + ADP + H+  (nucleus)
   Genes: PIP5K1B or PIP5K1A or PIP5KL1 or PIP5K1C

88. MAR08826
   1-phosphatidyl-1D-myo-inositol-5-phosphate + ATP -> ADP + H+ + phosphatidylinositol-4,5-bisphosphate  (nucleus)
   Genes: PIP4K2A or PIP4K2C or PIP4K2B

89. MAR08817
   H2O + phosphatidylinositol-4,5-bisphosphate -> 1-phosphatidyl-1D-myo-inositol-4-phosphate + Pi  (nucleus)
   Genes: SYNJ2 or OCRL or INPP5E or SYNJ1 or INPP5B

90. MAR08821
   1-phosphatidyl-1D-myo-inositol-4-phosphate + ATP -> ADP + H+ + phosphatidylinositol-4,5-bisphosphate  (nucleus)
   Genes: PIP5K1B or PIP5K1A or PIP5KL1 or PIP5K1C

91. MAR08818, EC 3.1.4.11
   H2O + phosphatidylinositol-4,5-bisphosphate -> D-myo-inositol-1,4,5-trisphosphate + H+ + 1,2-diacylglycerol-LD-PI pool  (nucleus)
   Genes: PLCB4 or PLCD4 or PLCG1 or PLCB2 or PLCE1 or PLCZ1 or PLCB3 or PLCD3 or PLCB1 or PLCD1 or PLCG2

92. MAR08823, EC 3.1.4.11
   1-phosphatidyl-1D-myo-inositol-4-phosphate + H2O -> 1D-myo-inositol-1,4-bisphosphate + H+ + 1,2-diacylglycerol-LD-PI pool  (nucleus)
   Genes: PLCB1

93. MAR08833, EC 3.1.4.11
   H2O + PI pool -> H+ + inositol-1-phosphate + 1,2-diacylglycerol-LD-PI pool  (nucleus)
   Genes: PLCB1

Genes: PLCB4, PLCH1, PLCD4, PLCL1, PLCG1, PLCB2, PLCE1, PLCZ1, PLCH2, PLCB3, PLCL2, PLCD3, PLCB1, PLCD1, PLCG2, PLCXD2, ISYNA1, MIOX, BPNT2, IMPA1, IMPA2, PIK3C3, MTMR12, MTM1, PIKFYVE, MTMR7, PHPT1, MTMR1, MTMR2, MTMR8, TNS2, NT5DC3, FIG4, PLPPR5, NT5C, SGPP1, CTDSPL2, PTPRQ, MTMR6, DUSP11, PTPDC1, PLPP7, SGPP2, MTMR14, INPPL1, PMPCA, INPP5F, ASB12, NT5M, PLPP6, SACM1L, MDP1, PI4K2B, PI4KB, PI4K2A, PI4KA, PIK3C2A, PIK3C2B, PIK3C2G, PIK3R5, INPP4A, INPP4B, TPTE2, PTEN, PIP5K1B, PIP5K1A, PIP5KL1, PIP5K1C, SYNJ2, OCRL, INPP5E, SYNJ1, INPP5B, PIP4P2, PIP4P1, PIP4K2A, PIP4K2C, PIP4K2B, PIK3CA, PIK3R1, PIK3CB, PIK3R2, PIK3CG, PIK3R3, HCST, PIK3CD, PIK3R6, INPP5A, INPP5K, INPP5J, INPP1, ITPKC, ITPKA, ITPKB, MINPP1, INPP5D, ITPK1, IPMK, IPPK, IP6K2, PPIP5K2, IP6K3, PPIP5K1, IP6K1, NUDT10, NUDT4, NUDT11, NUDT3

Subsystem: Inositol phosphate metabolism